One subsystem of EMBL GEMs Anaerofustis stercorihominis DSM 17244, a genome-scale metabolic model of Anaerofustis stercorihominis DSM 17244: 7 reactions and 11 genes.
The model file names no subsystems; reactions are grouped by the subsystem or pathway that their identifiers have in BiGG, VMH, KEGG or MetaCyc, so a group may be only a fragment of its pathway.

1. Alanine glyoxylate aminotransferase  irreversible, EC 2.6.1.44
   L-Alanine + Glyoxylate ⇌ Glycine + Pyruvate  (cytosol)

2. Glycine hydroxymethyltransferase, reversible, EC 2.1.2.1
   L-Serine + 5,6,7,8-Tetrahydrofolate ⇌ Glycine + H2O + 5,10-Methylenetetrahydrofolate  (cytosol)
   Genes: glyA [WP_007051109_1]

3. Phosphoglycerate dehydrogenase, EC 1.1.1.95
   3-Phospho-D-glycerate + NAD+ → 3-Phosphohydroxypyruvate + H+ + NADH  (cytosol)
   Genes: ANASTE_RS00675 [WP_007048929_1] or ANASTE_RS01265 [WP_007049054_1] or ANASTE_RS02060 [WP_007049238_1] or ANASTE_RS10065 [WP_007050917_1]

4. Phosphoserine transaminase, EC 2.6.1.52
   3-Phosphohydroxypyruvate + L-Glutamate → 2-Oxoglutarate + O-Phospho-L-serine  (cytosol)
   Genes: serC [WP_007049237_1] or serC [WP_007049338_1] or phnW [WP_007050543_1]

5. Phosphoserine phosphatase (L-serine), EC 3.1.3.3
   H2O + O-Phospho-L-serine → Phosphate + L-Serine  (cytosol)
   Genes: ANASTE_RS02215 [WP_007049269_1]

6. L-serine deaminase, EC 4.3.1.19
   L-Serine → Ammonium + Pyruvate  (cytosol)
   Genes: ilvA [WP_007049510_1]

7. L-threonine dehydrogenase, EC 1.1.1.103
   NAD+ + L-Threonine → L-2-Amino-3-oxobutanoate + H+ + NADH  (cytosol)
   Genes: WP_007049055.1 or ANASTE_RS09390 [WP_007050778_1]

Genes: glyA, ANASTE_RS00675, ANASTE_RS01265, ANASTE_RS02060, ANASTE_RS10065, serC, phnW, ANASTE_RS02215, ilvA, WP_007049055.1, ANASTE_RS09390

Subsystem: Glycine and Serine Metabolism